One subsystem of AGORA2 Escherichia coli KTE154, a genome-scale metabolic model of Escherichia coli KTE154, version 2.01: 4 reactions and 5 genes.

1. N-Methyl-2-oxoglutaramate methylamidohydrolase
   H2O + N-Methyl-2-oxoglutaramate <-> 2-Oxoglutarate + methylammonium  (cytosol)
   Genes: A317_RS09795

2. Octopamine hydro-lyase (deaminating)
   p-Hydroxyphenylethanolamine <-> (4-hydroxyphenyl)acetaldehyde + Ammonium  (cytosol)
   Genes: A317_RS01345 or WP_001319848.1

3. NADH:trimethylamine-N-oxide oxidoreductase, irreversible
   FAD + H2O + trimethylamine -> FADH2 + H+ + Trimethylamine N-oxide  (cytosol)
   Genes: A317_RS18425 or A317_RS23250

4. NADH:trimethylamine-N-oxide oxidorductase, irreversible
   2 H+ + NADH + Trimethylamine N-oxide -> H2O + NAD+ + trimethylamine  (cytosol)
   Genes: A317_RS23250 or A317_RS18425

Subsystem: Primary amine metabolism